Amino sugar and nucleotide sugar metabolism in Saccharomyces cerevisiae S288C
Subsystem of model_3HP (SysBioChalmers/workshops), a genome-scale metabolic model of Saccharomyces cerevisiae S288C. It holds 21 reactions and 26 genes.

reaction | equation | compartment | EC | gene rule | PMID
galactokinase | ATP + D-galactose => ADP + alpha-D-galactose 1-phosphate + H+ | cytoplasm | 2.7.1.6 | GAL1 | -
galactose-1-phosphate uridylyltransferase | alpha-D-galactose 1-phosphate + H+ + UTP => diphosphate + UDP-D-galactose | cytoplasm | 2.7.7.12 | GAL7 | -
UDPglucose 4-epimerase | UDP-D-glucose <=> UDP-D-galactose | cytoplasm | 5.1.3.2, 5.1.3.3 | GAL10 | -
UDPglucose--hexose-1-phosphate uridylyltransferase | alpha-D-galactose 1-phosphate + UDP-D-glucose <=> D-glucose 1-phosphate + UDP-D-galactose | cytoplasm | 2.7.7.12 | GAL7 | -
phosphoglucomutase | D-glucose 6-phosphate <=> D-glucose 1-phosphate | cytoplasm | 5.4.2.2 | PGM2 or PGM1 | -
UTP-glucose-1-phosphate uridylyltransferase | D-glucose 1-phosphate + H+ + UTP <=> diphosphate + UDP-D-glucose | cytoplasm | 2.7.7.9 | YHL012W or UGP1 | -
hexokinase (D-fructose:ATP) | ATP + D-fructose => ADP + D-fructose 6-phosphate + H+ | cytoplasm | 2.7.1.1 | NGK1 or HXK1 or HXK2 | -
glucose-6-phosphate isomerase | D-glucose 6-phosphate <=> D-fructose 6-phosphate | cytoplasm | 5.3.1.9 | PGI1 | -
glutamine-fructose-6-phosphate transaminase | D-fructose 6-phosphate + L-glutamine => alpha-D-glucosamine 6-phosphate + L-glutamate | cytoplasm | 2.6.1.16 | YMR084W or GFA1 | -
N-acetylglucosamine-6-phosphate synthase | acetyl-CoA + alpha-D-glucosamine 6-phosphate <=> CoA + H+ + N-acetyl-D-glucosamine 6-phosphate | cytoplasm | 2.3.1.4 | GNA1 | -
phosphoacetylglucosamine mutase | N-acetyl-D-glucosamine 6-phosphate <=> N-acetyl-alpha-D-glucosamine 1-phosphate | cytoplasm | 5.4.2.3 | PCM1 | -
UDP-N-acetylglucosamine diphosphorylase | H+ + N-acetyl-alpha-D-glucosamine 1-phosphate + UTP <=> diphosphate + UDP-N-acetyl-alpha-D-glucosamine | cytoplasm | 2.7.7.23 | QRI1 | -
chitin synthase | UDP-N-acetyl-alpha-D-glucosamine => chitin + H+ + UDP | cytoplasm | 2.4.1.16 | CHS3 or CHS2 or CHS1 | -
chitin deacetylase | chitin [cytoplasm] + H2O [cytoplasm] => acetate [cytoplasm] + chitosan [cell envelope] + H+ [cytoplasm] | several | 3.5.1.41 | CDA1 or CDA2 | -
phosphoglucosamine mutase | alpha-D-glucosamine 1-phosphate <=> alpha-D-glucosamine 6-phosphate | cytoplasm | 5.4.2.3 | PCM1 | -
mannose-6-phosphate isomerase | D-mannose 6-phosphate <=> D-fructose 6-phosphate | cytoplasm | 5.3.1.8 | PMI40 | -
hexokinase (D-glucose:ATP) | ATP + D-glucose => ADP + D-glucose 6-phosphate + H+ | cytoplasm | 2.7.1.1, 2.7.1.2 | NGK1 or GLK1 or HXK1 or HXK2 | -
hexokinase (D-mannose:ATP) | ATP + D-mannose => ADP + D-mannose 6-phosphate + H+ | cytoplasm | 2.7.1.1 | NGK1 or HXK1 or HXK2 | -
phosphomannomutase | D-mannose 1-phosphate <=> D-mannose 6-phosphate | cytoplasm | 5.4.2.8 | SEC53 | -
mannose-1-phosphate guanylyltransferase | D-mannose 1-phosphate + GTP + H+ => diphosphate + GDP-alpha-D-mannose | cytoplasm | 2.7.7.13 | PSA1 | -
phosphopentomutase | alpha-D-ribose 1-phosphate(2-) <=> ribose-5-phosphate | cytoplasm | 5.4.2.2, 5.4.2.7 | PGM1 or PGM2 or PRM15 | -

Genes: CDA1, CDA2, CHS3, CHS2, CHS1, GAL1, GAL7, PGI1, YMR084W, GFA1, NGK1, HXK1, HXK2, GLK1, PSA1, PMI40, GNA1, PCM1, PGM2, PGM1, SEC53, PRM15, QRI1, GAL10, YHL012W, UGP1